One subsystem of pichia (ISCB-Academy/ISCB-Academy-Tutorial-Community-Modelling), a genome-scale metabolic model of an organism or community that the file does not name: 14 reactions and 20 genes.

- NADP+ + D-Glucose 6-phosphate → H+ + NADPH + 6-phospho-D-glucono-1,5-lactone in the cytoplasm. Glucose 6-phosphate dehydrogenase (EC 1.1.1.49), encoded by PICST_85065.
- H2O + 6-phospho-D-glucono-1,5-lactone → H+ + 6-Phospho-D-gluconate in the cytoplasm. 6-phosphogluconolactonase (EC 3.1.1.31), encoded by PICST_60598 or PICST_82104.
- NADP+ + 6-Phospho-D-gluconate → CO2 + NADPH + D-Ribulose 5-phosphate in the cytoplasm. Phosphogluconate dehydrogenase (EC 1.1.1.44), encoded by PICST_69500.
- D-Ribulose 5-phosphate ⇌ D-Xylulose 5-phosphate in the cytoplasm. Ribulose 5-phosphate 3-epimerase (EC 5.1.3.1), encoded by PICST_50761.
- D-Erythrose 4-phosphate + D-Xylulose 5-phosphate ⇌ Glyceraldehyde 3-phosphate + D-Fructose 6-phosphate in the cytoplasm. Transketolase 1 (EC 2.2.1.1), encoded by PICST_53327 or PICST_67105.
- Glyceraldehyde 3-phosphate + Sedoheptulose 7-phosphate ⇌ D-Erythrose 4-phosphate + D-Fructose 6-phosphate in the cytoplasm. Transaldolase (EC 2.2.1.2), encoded by PICST_74289.
- alpha-D-Ribose 5-phosphate + D-Xylulose 5-phosphate ⇌ Glyceraldehyde 3-phosphate + Sedoheptulose 7-phosphate in the cytoplasm. Transketolase 2 (EC 2.2.1.1), encoded by PICST_53327 or PICST_67105.
- alpha-D-Ribose 5-phosphate ⇌ D-Ribulose 5-phosphate in the cytoplasm. Ribose-5-phosphate isomerase (EC 5.3.1.6), encoded by PICST_76151 or PICST_57049.
- ATP + D-Gluconic acid ⇌ H+ + 6-Phospho-D-gluconate + ADP in the cytoplasm. Gluconokinase (EC 2.7.1.12), encoded by PICST_83065.
- H2O + D-Glucono-1,5-lactone ⇌ D-Gluconic acid in the cytoplasm. Gluconolactonase (EC 3.1.1.17), encoded by PICST_28583.
- NADP+ + D-Gluconic acid ⇌ H+ + NADPH + 2-Dehydro-D-gluconate in the cytoplasm. Gluconate Dehydrogenase (EC 1.1.1.215), encoded by PICST_37336 or PICST_31562 or PICST_43416.
- ATP + D-Ribose → H+ + ADP + alpha-D-Ribose 5-phosphate in the cytoplasm. Ribokinase (EC 2.7.1.15), encoded by PICST_75489.
- ATP + alpha-D-Ribose 5-phosphate ⇌ H+ + AMP + 5-Phospho-alpha-D-ribose 1-diphosphate in the cytoplasm. Phosphoribosylpyrophosphate synthetase (EC 2.7.6.1), encoded by PICST_34307 or PICST_65580 or PICST_66107 or PICST_78248.
- ATP + D-Ribulose → H+ + ADP + D-Ribulose 5-phosphate in the cytoplasm. Ribulokinase, no gene assigned.

Subsystem: Pentose Phosphate Pathway